Metabolic pathways - Alkalihalobacillus sp. LMS39 (part 5 of 8)
KEGG pathway alkl01100
Organism: Alkalihalobacillus sp. LMS39 (Prokaryotes > Bacteria > Bacilli > Alkalihalobacillus)
Genes are placed on KEGG's reference pathway by orthology. The organism may not use every step.

De novo pyrimidine biosynthesis, glutamine (+ PRPP) => UMP (module M00051, partly present):
Step 5: Orotate + 5-Phospho-alpha-D-ribose 1-diphosphate <=> Orotidine 5'-phosphate. Orotidine 5'-phosphate + Diphosphate <=> Orotate + 5-Phospho-alpha-D-ribose 1-diphosphate (R01870, EC 2.4.2.10). Catalysed by orotate phosphoribosyltransferase: pyrE (MM271_16960).
Step 6: Orotidine 5'-phosphate <=> UMP. Orotidine 5'-phosphate <=> UMP + CO2 (R00965, EC 4.1.1.23). Catalysed by orotidine-5'-phosphate decarboxylase: pyrF (MM271_16965).

NAD biosynthesis, tryptophan => quinolinate => NAD (module M00912, partly present):
Step 1: L-Tryptophan <=> L-Formylkynurenine. L-Tryptophan + Oxygen <=> L-Formylkynurenine (R00678, EC 1.13.11.11). Catalysed by tryptophan 2,3-dioxygenase: kynA (MM271_18040).
Step 2: L-Formylkynurenine <=> L-Kynurenine. L-Formylkynurenine + H2O <=> Formate + L-Kynurenine (R01959, EC 3.5.1.9). Catalysed by arylformamidase: MM271_12280, kynB (MM271_18045).
Step 3: L-Kynurenine <=> 3-Hydroxy-L-kynurenine. Reaction R01960. No gene is listed for this step.
Step 4: 3-Hydroxy-L-kynurenine <=> 3-Hydroxyanthranilate. 3-Hydroxy-L-kynurenine + H2O <=> 3-Hydroxyanthranilate + L-Alanine (R02668, EC 3.7.1.3). Catalysed by kynureninase: kynU (MM271_18050).
Step 5: 3-Hydroxyanthranilate <=> 2-Amino-3-carboxymuconate semialdehyde. Reaction R02665. No gene is listed for this step.
Step 6: 2-Amino-3-carboxymuconate semialdehyde <=> Quinolinate. Quinolinate + H2O <=> 2-Amino-3-carboxymuconate semialdehyde (R04293). Non-enzymatic.
Step 7: Quinolinate <=> Nicotinate D-ribonucleotide. Reaction R03348 (nadC), as in step 3 of module M00115.
Step 8: Nicotinate D-ribonucleotide <=> Deamino-NAD+. Reaction R03005 (nadD, MM271_08455), as in step 4 of module M00115.
Step 9: Deamino-NAD+ <=> NAD+. Reaction R00189 (nadE), as in step 5 of module M00115.

Pyrimidine deoxyribonucleotide biosynthesis, UDP => dTTP (module M00938, partly present):
Step 1: UDP <=> dUDP. Reaction R02018 (MM271_10010, MM271_12485, MM271_12490), as in step 7 of module M00053.
Step 2: dUDP <=> dUTP. Reaction R02331 (ndk), as in step 8 of module M00053.
Step 3: dUTP <=> dUMP. Reaction R02100. No gene is listed for this step.
Step 4: dUMP <=> dTMP. dUMP + 5,10-Methylenetetrahydrofolate <=> Dihydrofolate + dTMP (R02101, EC 2.1.1.45). Catalysed by thymidylate synthase: MM271_21225.
Step 5: dTMP <=> dTDP. ATP + dTMP <=> ADP + dTDP (R02094, EC 2.7.4.9). Catalysed by dTMP kinase: tmk (MM271_00185).
Step 6: dTDP <=> dTTP. ATP + dTDP <=> ADP + dTTP (R02093, EC 2.7.4.6). Catalysed by nucleoside-diphosphate kinase: ndk.

Menaquinone biosynthesis, futalosine pathway (module M00930, partly present):
Step 1: Chorismate <=> 3-[(1-Carboxyvinyl)oxy]benzoate. Chorismate <=> 3-[(1-Carboxyvinyl)oxy]benzoate + H2O (R10666, EC 4.2.1.151). Catalysed by chorismate dehydratase: MM271_13905.
Step 2: 3-[(1-Carboxyvinyl)oxy]benzoate <=> 6-Amino-6-deoxyfutalosine. S-Adenosyl-L-methionine + 3-[(1-Carboxyvinyl)oxy]benzoate + H2O <=> 6-Amino-6-deoxyfutalosine + L-Methionine + HCO3- (R10667, EC 2.5.1.120). Catalysed by aminodeoxyfutalosine synthase: mqnE (MM271_21105).
Step 3: 6-Amino-6-deoxyfutalosine <=> Futalosine. Reaction R10695. No gene is listed for this step.
Step 4: Futalosine <=> Dehypoxanthine futalosine. Futalosine + H2O <=> Dehypoxanthine futalosine + Hypoxanthine (R08587, EC 3.2.2.26). Catalysed by futalosine hydrolase: MM271_12525.
Step 5: Dehypoxanthine futalosine <=> Cyclic dehypoxanthine futalosine. Dehypoxanthine futalosine + S-Adenosyl-L-methionine <=> Cyclic dehypoxanthine futalosine + 5'-Deoxyadenosine + L-Methionine (R08588, EC 1.21.98.1). Catalysed by cyclic dehypoxanthinyl futalosine synthase: mqnC (MM271_19760).
Step 6: Cyclic dehypoxanthine futalosine <=> 1,4-Dihydroxy-6-naphthoate. Cyclic dehypoxanthine futalosine <=> 1,4-Dihydroxy-6-naphthoate + Glycerone (R08589, EC 4.1.99.29). Catalysed by 5,8-dihydroxy-2-naphthoate synthase: MM271_12530.

Glucuronate degradation, glucuronate => pyruvate + glyceraldehyde-3P (module M00061, partly present):
Step 1: D-Glucuronate <=> D-Fructuronate (R01482, EC 5.3.1.12). Catalysed by glucuronate isomerase: uxaC.
Step 2: D-Fructuronate <=> D-Mannonate. Reaction R02454. No gene is listed for this step.
Step 3: D-Mannonate <=> 2-Dehydro-3-deoxy-D-gluconate. D-Mannonate <=> 2-Dehydro-3-deoxy-D-gluconate + H2O (R05606, EC 4.2.1.8). Catalysed by mannonate dehydratase: uxuA (MM271_20670).
Step 4: 2-Dehydro-3-deoxy-D-gluconate <=> 2-Dehydro-3-deoxy-6-phospho-D-gluconate. Reaction R01541 (MM271_04645), as in step 4 of module M00631.
Step 5: 2-Dehydro-3-deoxy-6-phospho-D-gluconate <=> Pyruvate + D-Glyceraldehyde 3-phosphate. Reaction R05605 (MM271_04640), as in step 5 of module M00631.

Adenine ribonucleotide degradation, AMP => Urate (module M00958, partly present):
Step 1: AMP <=> IMP. Reaction R00181. No gene is listed for this step.
Step 2: IMP <=> Inosine. IMP + H2O <=> Inosine + Orthophosphate (R01126, EC 3.1.3.5). Catalysed by 5'/3'-nucleotidase: surE (MM271_22175).
Step 3: From the substrate of step 1: AMP <=> Adenosine. AMP + H2O <=> Adenosine + Orthophosphate (R00183, EC 3.1.3.5). Catalysed by 5'/3'-nucleotidase: surE.
Step 4: Adenosine <=> Inosine. Adenosine + H2O <=> Inosine + Ammonia (R01560, EC 3.5.4.4). Catalysed by adenosine deaminase: add (MM271_07045); purine-nucleoside/S-methyl-5'-thioadenosine phosphorylase / adenosine deaminase: pgeF.
Step 5: Inosine <=> Hypoxanthine. Inosine + Orthophosphate <=> Hypoxanthine + alpha-D-Ribose 1-phosphate (R01863, EC 2.4.2.1). Catalysed by purine-nucleoside phosphorylase: MM271_06725, MM271_11225, MM271_11230; purine-nucleoside/S-methyl-5'-thioadenosine phosphorylase / adenosine deaminase: pgeF.
Step 6: Hypoxanthine <=> Xanthine. Reaction R01768 or R01769. No gene is listed for this step.
Step 7: Xanthine <=> Urate. Reaction R02103 or R02107. No gene is listed for this step.

Phenylalanine biosynthesis, chorismate => phenylpyruvate => phenylalanine (module M00024, partly present):
Step 1: Chorismate <=> Prephenate (R01715, EC 5.4.99.5). Catalysed by chorismate mutase: aroH (MM271_13875); chorismate mutase: MM271_07915; 3-deoxy-7-phosphoheptulonate synthase / chorismate mutase: MM271_20125.
Step 2: Prephenate <=> Phenylpyruvate. Prephenate <=> Phenylpyruvate + H2O + CO2 (R01373, EC 4.2.1.51). Catalysed by prephenate dehydratase: pheA (MM271_07920).
Step 3: Phenylpyruvate <=> L-Phenylalanine. L-Phenylalanine + 2-Oxoglutarate <=> Phenylpyruvate + L-Glutamate (R00694, EC 2.6.1.1, 2.6.1.9). Catalysed by aspartate aminotransferase: MM271_13685; histidinol-phosphate aminotransferase: hisC.

Tyrosine biosynthesis, chorismate => HPP => tyrosine (module M00025, partly present):
Step 1: Chorismate <=> Prephenate. Reaction R01715 (aroH, MM271_07915, MM271_20125), as in step 1 of module M00024.
Step 2: Prephenate <=> 3-(4-Hydroxyphenyl)pyruvate. Prephenate + NAD+ <=> 3-(4-Hydroxyphenyl)pyruvate + CO2 + NADH + H+ (R01728, EC 1.3.1.12). Catalysed by prephenate dehydrogenase: MM271_13835.
Step 3: 3-(4-Hydroxyphenyl)pyruvate <=> L-Tyrosine. L-Tyrosine + 2-Oxoglutarate <=> 3-(4-Hydroxyphenyl)pyruvate + L-Glutamate (R00734, EC 2.6.1.1, 2.6.1.9). Catalysed by aspartate aminotransferase: MM271_13685; histidinol-phosphate aminotransferase: hisC.

Coenzyme M biosynthesis (module M00358, partly present):
Step 1: Phosphoenolpyruvate <=> (2R)-O-Phospho-3-sulfolactate. (2R)-O-Phospho-3-sulfolactate <=> Sulfite + Phosphoenolpyruvate (R07476, EC 4.4.1.19). Catalysed by phosphosulfolactate synthase: MM271_14975.
Step 2: (2R)-O-Phospho-3-sulfolactate <=> (2R)-3-Sulfolactate. (2R)-O-Phospho-3-sulfolactate + H2O <=> (2R)-3-Sulfolactate + Orthophosphate (R05789, EC 3.1.3.71). Catalysed by 2-phosphosulfolactate phosphatase: MM271_08645, MM271_14970.
Step 3: (2R)-3-Sulfolactate <=> 3-Sulfopyruvate. (2R)-3-Sulfolactate + NAD+ <=> 3-Sulfopyruvate + NADH + H+ (R07136, EC 1.1.1.37). Catalysed by malate dehydrogenase: mdh.
Step 4: 3-Sulfopyruvate <=> Sulfoacetaldehyde. Reaction R05774. No gene is listed for this step.
Step 5: Sulfoacetaldehyde <=> Coenzyme M. Reaction R09153. No gene is listed for this step.

Propanoyl-CoA metabolism, propanoyl-CoA => succinyl-CoA (module M00741, partly present):
Step 1: Propanoyl-CoA <=> (S)-Methylmalonyl-CoA. ATP + Propanoyl-CoA + HCO3- <=> ADP + Orthophosphate + (S)-Methylmalonyl-CoA (R01859, EC 6.4.1.3). Catalysed by propionyl-CoA carboxylase beta subunit: MM271_18900.
Step 2: (S)-Methylmalonyl-CoA <=> (R)-Methylmalonyl-CoA. (R)-Methylmalonyl-CoA <=> (S)-Methylmalonyl-CoA (R02765, EC 5.1.99.1). Catalysed by methylmalonyl-CoA/ethylmalonyl-CoA epimerase: mce (MM271_10340).
Step 3: (R)-Methylmalonyl-CoA <=> Succinyl-CoA (R00833, EC 5.4.99.2). Catalysed by methylmalonyl-CoA mutase: scpA (MM271_18890), MM271_18895.

Assimilatory sulfate reduction, sulfate => H2S (module M00176, partly present):
Step 1: Sulfate <=> Adenylyl sulfate. ATP + Sulfate <=> Diphosphate + Adenylyl sulfate (R00529, EC 2.7.7.4). Catalysed by sulfate adenylyltransferase: sat (MM271_10420).
Step 2: Adenylyl sulfate <=> 3'-Phosphoadenylyl sulfate. ATP + Adenylyl sulfate <=> ADP + 3'-Phosphoadenylyl sulfate (R00509, EC 2.7.1.25). Catalysed by adenylylsulfate kinase: cysC (MM271_10430).
Step 3: 3'-Phosphoadenylyl sulfate <=> Sulfite. Thioredoxin + 3'-Phosphoadenylyl sulfate <=> Thioredoxin disulfide + Sulfite + Adenosine 3',5'-bisphosphate (R02021, EC 1.8.4.8). Catalysed by phosphoadenosine phosphosulfate reductase: MM271_10415.
Step 4: Sulfite <=> Hydrogen sulfide. Reaction R00858 or R00859. No gene is listed for this step.

Isoleucine biosynthesis, pyruvate => 2-oxobutanoate (module M00535, partly present):
Step 1: Pyruvate <=> (R)-2-Methylmalate. Reaction R07399. No gene is listed for this step.
Step 2: (R)-2-Methylmalate <=> 2-Methylmaleate. (R)-2-Methylmalate <=> 2-Methylmaleate + H2O (R03896, EC 4.2.1.35). Catalysed by 3-isopropylmalate/(R)-2-methylmalate dehydratase large subunit: leuC; 3-isopropylmalate/(R)-2-methylmalate dehydratase small subunit: leuD.
Step 3: 2-Methylmaleate <=> D-erythro-3-Methylmalate. 2-Methylmaleate + H2O <=> D-erythro-3-Methylmalate (R03898, EC 4.2.1.35). Catalysed by 3-isopropylmalate/(R)-2-methylmalate dehydratase large subunit: leuC; 3-isopropylmalate/(R)-2-methylmalate dehydratase small subunit: leuD.
Step 4: D-erythro-3-Methylmalate <=> 2-Oxobutanoate. 2-Oxobutanoate + CO2 + NADH + H+ <=> D-erythro-3-Methylmalate + NAD+ (R00994, EC 1.1.1.85). Catalysed by 3-isopropylmalate dehydrogenase: leuB.

Cysteine biosynthesis, methionine => cysteine (module M00609, partly present):
Step 1: L-Methionine <=> S-Adenosyl-L-methionine. Reaction R00177 (metK), as in step 1 of module M00034.
Step 2: S-Adenosyl-L-methionine <=> S-Adenosyl-L-homocysteine. Reaction R10404. No gene is listed for this step.
Step 3: S-Adenosyl-L-homocysteine <=> S-Ribosyl-L-homocysteine. S-Adenosyl-L-homocysteine + H2O <=> S-Ribosyl-L-homocysteine + Adenine (R00194, EC 3.2.2.9). Catalysed by adenosylhomocysteine nucleosidase: mtnN, MM271_20110.
Step 4: S-Ribosyl-L-homocysteine <=> L-Homocysteine. S-Ribosyl-L-homocysteine <=> (S)-4,5-Dihydroxypentane-2,3-dione + L-Homocysteine (R01291, EC 4.4.1.21). Catalysed by S-ribosylhomocysteine lyase: MM271_20985.
Step 5: L-Homocysteine <=> L-Cystathionine. Reaction R10305. No gene is listed for this step.
Step 6: L-Cystathionine <=> L-Cysteine. Reaction R01001. No gene is listed for this step.

Thiamine salvage pathway, HMP/HET => TMP (module M00899, partly present):
Step 1: 5-(2-Hydroxyethyl)-4-methylthiazole <=> 4-Methyl-5-(2-phosphooxyethyl)thiazole. Reaction R04448. No gene is listed for this step.
Step 2: New starting compound: 4-Amino-5-hydroxymethyl-2-methylpyrimidine <=> 4-Amino-2-methyl-5-(phosphooxymethyl)pyrimidine. ATP + 4-Amino-5-hydroxymethyl-2-methylpyrimidine <=> ADP + 4-Amino-2-methyl-5-(phosphooxymethyl)pyrimidine (R03471, EC 2.7.1.49). Catalysed by hydroxymethylpyrimidine/phosphomethylpyrimidine kinase: thiD.
Step 3: 4-Amino-2-methyl-5-(phosphooxymethyl)pyrimidine <=> 4-Amino-5-hydroxymethyl-2-methylpyrimidine diphosphate. Reaction R04509 (thiD), as in step 7 of module M00127.
Step 4: 4-Amino-5-hydroxymethyl-2-methylpyrimidine diphosphate + 4-Methyl-5-(2-phosphooxyethyl)thiazole <=> Thiamin monophosphate. 4-Amino-5-hydroxymethyl-2-methylpyrimidine diphosphate + 4-Methyl-5-(2-phosphooxyethyl)thiazole <=> Diphosphate + Thiamin monophosphate (R03223, EC 2.5.1.3). Catalysed by thiamine-phosphate pyrophosphorylase: thiE.

Acylglycerol degradation (module M00098, partly present):
Step 1: Triacylglycerol <=> 1,2-Diacyl-sn-glycerol. Triacylglycerol + H2O <=> 1,2-Diacyl-sn-glycerol + Fatty acid (R02250, EC 3.1.1.3). Catalysed by triacylglycerol lipase: MM271_11240.
Step 2: 1,2-Diacyl-sn-glycerol <=> 1-Acylglycerol. 1,2-Diacyl-sn-glycerol + H2O <=> 1-Acylglycerol + Fatty acid (R02687, EC 3.1.1.3). Catalysed by triacylglycerol lipase: MM271_11240.
Step 3: 1-Acylglycerol <=> Glycerol. Reaction R01351. No gene is listed for this step.

Glycogen degradation, glycogen => glucose-6P (module M00855, partly present):
Step 1: Starch <=> D-Glucose 1-phosphate. Starch + Orthophosphate <=> Amylose + D-Glucose 1-phosphate (R02111, EC 2.4.1.1). Catalysed by glycogen phosphorylase: MM271_07190; pullulanase: pulA (MM271_20290).
Step 2: D-Glucose 1-phosphate <=> D-Glucose 6-phosphate (R08639, EC 5.4.2.2). Catalysed by phosphoglucomutase: MM271_07235.

Guanine ribonucleotide degradation, GMP => Urate (module M00959, partly present):
Step 1: GMP <=> Guanosine. GMP + H2O <=> Guanosine + Orthophosphate (R01227, EC 3.1.3.5). Catalysed by 5'/3'-nucleotidase: surE.
Step 2: Guanosine <=> Guanine. Guanosine + Orthophosphate <=> Guanine + alpha-D-Ribose 1-phosphate (R02147, EC 2.4.2.1, 2.4.2.15). Catalysed by purine-nucleoside phosphorylase: MM271_06725, MM271_11225, MM271_11230; purine-nucleoside/S-methyl-5'-thioadenosine phosphorylase / adenosine deaminase: pgeF; guanosine phosphorylase: MM271_13185.
Step 3: Guanine <=> Xanthine. Reaction R01676. No gene is listed for this step.
Step 4: Xanthine <=> Urate. Reaction R02103 or R02107. No gene is listed for this step.

Further reactions:
* 3-Hydroxypropionyl-CoA <=> Propenoyl-CoA. 3-Hydroxypropionyl-CoA <=> Propenoyl-CoA + H2O (R03045, EC 4.2.1.17). Catalysed by enoyl-CoA hydratase: MM271_14565.
* Propenoyl-CoA <=> Propanoyl-CoA. Propanoyl-CoA + NADP+ <=> Propenoyl-CoA + NADPH + H+ (R00919, EC 1.3.1.-). Catalysed by acrylyl-CoA reductase (NADPH): MM271_02775.
* trans,trans-Farnesyl diphosphate <=> Presqualene diphosphate. 2 trans,trans-Farnesyl diphosphate <=> Diphosphate + Presqualene diphosphate (R00702, EC 2.5.1.21). Catalysed by farnesyl-diphosphate farnesyltransferase: MM271_12055.
* Presqualene diphosphate <=> Squalene. Presqualene diphosphate + NADPH + H+ <=> Diphosphate + Squalene + NADP+ (R02872, EC 2.5.1.21). Catalysed by farnesyl-diphosphate farnesyltransferase: MM271_12055.
* Catechol <=> 2-Hydroxymuconate semialdehyde. Catechol + Oxygen <=> 2-Hydroxymuconate semialdehyde (R00816, EC 1.13.11.2). Catalysed by catechol 2,3-dioxygenase: MM271_11315.
* Acetaldehyde <=> Acetyl-CoA. Acetaldehyde + CoA + NAD+ <=> Acetyl-CoA + NADH + H+ (R00228, EC 1.2.1.10). Catalysed by acetaldehyde dehydrogenase / alcohol dehydrogenase: adhE (MM271_15000).
* 4-Methylcatechol <=> 2-Hydroxy-5-methyl-cis,cis-muconic semialdehyde. 4-Methylcatechol + Oxygen <=> 2-Hydroxy-5-methyl-cis,cis-muconic semialdehyde (R05295, EC 1.13.11.2). Catalysed by catechol 2,3-dioxygenase: MM271_11315.
* 3-Oxo-OPC8-CoA <=> OPC6-CoA. OPC6-CoA + Acetyl-CoA <=> CoA + 3-Oxo-OPC8-CoA (R07891, EC 2.3.1.16). Catalysed by acetyl-CoA acyltransferase: MM271_15790, MM271_21350.
* 3-Oxo-OPC6-CoA <=> OPC4-CoA. OPC4-CoA + Acetyl-CoA <=> CoA + 3-Oxo-OPC6-CoA (R07895, EC 2.3.1.16). Catalysed by acetyl-CoA acyltransferase: MM271_15790, MM271_21350.
* 3-Oxo-OPC4-CoA <=> (+)-7-Isojasmonic acid CoA. (+)-7-Isojasmonic acid CoA + Acetyl-CoA <=> CoA + 3-Oxo-OPC4-CoA (R07899, EC 2.3.1.16). Catalysed by acetyl-CoA acyltransferase: MM271_15790, MM271_21350.
* Pyruvate <=> Oxaloacetate. ATP + Pyruvate + HCO3- <=> ADP + Orthophosphate + Oxaloacetate (R00344, EC 6.4.1.1). Catalysed by pyruvate carboxylase: pyc (MM271_17385).
* (2S)-Ethylmalonyl-CoA <=> (2R)-Ethylmalonyl-CoA (R09979, EC 5.1.99.1). Catalysed by methylmalonyl-CoA/ethylmalonyl-CoA epimerase: mce.
* 2-Oxoglutarate <=> L-Glutamate. L-Glutamate + NADP+ + H2O <=> 2-Oxoglutarate + Ammonia + NADPH + H+ (R00248, EC 1.4.1.13, 1.4.1.4). Catalysed by glutamate dehydrogenase (NADP+): gdhA (MM271_10235); glutamate synthase (NADPH) large chain: MM271_05120, gltB (MM271_13465); glutamate synthase (NADPH) small chain: MM271_13460.
* D-Erythrose 4-phosphate + Glycerone phosphate <=> Sedoheptulose 1,7-bisphosphate. Sedoheptulose 1,7-bisphosphate <=> Glycerone phosphate + D-Erythrose 4-phosphate (R01829, EC 4.1.2.13). Catalysed by fructose-bisphosphate aldolase, class II: MM271_22830.
* trans-Anhydromevalonate 5-phosphate <=> Isopentenyl phosphate. trans-Anhydromevalonate 5-phosphate <=> Isopentenyl phosphate + CO2 (R12895, EC 4.1.1.126). Catalysed by flavin prenyltransferase: MM271_13910.
* L-Lysine <=> D-Lysine (R00460, EC 5.1.1.10). Catalysed by amino-acid racemase: MM271_03150.
* L-2-Aminoadipate <=> 2-Oxoadipate. L-2-Aminoadipate + 2-Oxoglutarate <=> 2-Oxoadipate + L-Glutamate (R01939, EC 2.6.1.39). Catalysed by 2-aminoadipate transaminase: MM271_07525.
* L-Serine <=> Hydroxypyruvate. L-Serine + Glyoxylate <=> Hydroxypyruvate + Glycine (R00588, EC 2.6.1.45). Catalysed by alanine-glyoxylate transaminase / serine-glyoxylate transaminase / serine-pyruvate transaminase: MM271_13545.
* Hydroxypyruvate <=> D-Glycerate. D-Glycerate + NAD+ <=> Hydroxypyruvate + NADH + H+ (R01388, EC 1.1.1.26). Catalysed by glyoxylate reductase: MM271_19645.
* D-Glycerate <=> 2-Phospho-D-glycerate. D-Glycerate + ATP <=> 2-Phospho-D-glycerate + ADP (R08572, EC 2.7.1.165). Catalysed by glycerate 2-kinase: MM271_19640.
* 2-Phosphoglycolate <=> Glycolate. 2-Phosphoglycolate + H2O <=> Glycolate + Orthophosphate (R01334, EC 3.1.3.18). Catalysed by phosphoglycolate phosphatase: MM271_03445, MM271_10650, MM271_11345.
* Glyoxylate + L-Glutamate <=> 2-Oxoglutarate + Glycine. Glycine + 2-Oxoglutarate <=> Glyoxylate + L-Glutamate (R00372, EC 2.6.1.44, 2.6.1.-). Catalysed by alanine-glyoxylate transaminase / serine-glyoxylate transaminase / serine-pyruvate transaminase: MM271_13545; 2-aminoadipate transaminase: MM271_07525.
* Glyoxylate <=> Glycine. L-Alanine + Glyoxylate <=> Pyruvate + Glycine (R00369, EC 2.6.1.44, 2.6.1.-). Catalysed by alanine-glyoxylate transaminase / serine-glyoxylate transaminase / serine-pyruvate transaminase: MM271_13545; 2-aminoadipate transaminase: MM271_07525.
* Uridine <=> alpha-D-Ribose 1-phosphate. Uridine + Orthophosphate <=> Uracil + alpha-D-Ribose 1-phosphate (R01876, EC 2.4.2.2). Catalysed by pyrimidine-nucleoside phosphorylase: MM271_06710, MM271_11235.
* Demethylmenaquinol <=> Menaquinol. Demethylmenaquinol + S-Adenosyl-L-methionine <=> Menaquinol + S-Adenosyl-L-homocysteine (R09736, EC 2.1.1.163). Catalysed by demethylmenaquinone methyltransferase / 2-methoxy-6-polyprenyl-1,4-benzoquinol methylase: MM271_13920.
* 4-Hydroxybenzoate + all-trans-Polyprenyl diphosphate <=> 4-Hydroxy-3-polyprenylbenzoate. all-trans-Polyprenyl diphosphate + 4-Hydroxybenzoate <=> 4-Hydroxy-3-polyprenylbenzoate + Diphosphate (R05000, EC 2.5.1.39). Catalysed by 4-hydroxybenzoate polyprenyltransferase: ubiA (MM271_13915).
* 4-Hydroxy-3-polyprenylbenzoate <=> 2-Polyprenylphenol. 2-Polyprenylphenol + CO2 <=> 4-Hydroxy-3-polyprenylbenzoate (R04985, EC 4.1.1.98). Catalysed by 4-hydroxy-3-polyprenylbenzoate decarboxylase: MM271_06885; flavin prenyltransferase: MM271_13910.
* 2-Methoxy-6-all-trans-polyprenyl-1,4-benzoquinol <=> 5-Methoxy-2-methyl-3-(all-trans-polyprenyl)benzene-1,4-diol. S-Adenosyl-L-methionine + 2-Methoxy-6-all-trans-polyprenyl-1,4-benzoquinol <=> S-Adenosyl-L-homocysteine + 5-Methoxy-2-methyl-3-(all-trans-polyprenyl)benzene-1,4-diol (R09737, EC 2.1.1.201). Catalysed by demethylmenaquinone methyltransferase / 2-methoxy-6-polyprenyl-1,4-benzoquinol methylase: MM271_13920.
* D-Xylulose <=> D-Xylulose 5-phosphate. ATP + D-Xylulose <=> ADP + D-Xylulose 5-phosphate (R01639, EC 2.7.1.17). Catalysed by xylulokinase: xylB (MM271_02330).
* trans-3-Hydroxycinnamate <=> trans-2,3-Dihydroxycinnamate. trans-3-Hydroxycinnamate + Oxygen + NADH + H+ <=> trans-2,3-Dihydroxycinnamate + H2O + NAD+ (R06787, EC 1.14.13.127). Catalysed by 3-(3-hydroxy-phenyl)propionate hydroxylase: MM271_15830.
* Glycine <=> Iminoglycine. Glycine + Oxygen <=> Iminoglycine + Hydrogen peroxide (R07463, EC 1.4.3.19). Catalysed by glycine oxidase: thiO (MM271_09115).
* D-Fructose 6-phosphate <=> D-Mannose 6-phosphate. D-Mannose 6-phosphate <=> D-Fructose 6-phosphate (R00772, EC 5.3.1.8). Catalysed by mannose-6-phosphate isomerase: manA (MM271_17895).
* Oxaloacetate <=> L-Aspartate. L-Aspartate + 2-Oxoglutarate <=> Oxaloacetate + L-Glutamate (R00355, EC 2.6.1.1). Catalysed by aspartate aminotransferase: MM271_13685.
* Anthraniloyl-CoA <=> 2-Methylquinolin-4-ol. Anthraniloyl-CoA + 2 Malonyl-CoA <=> 2-Methylquinolin-4-ol + 3 CO2 + 3 CoA (R12049, EC 2.3.1.-). Catalysed by acyl carrier protein: acpP (MM271_16825).
* Indoleglycerol phosphate <=> Indole. Indoleglycerol phosphate <=> Indole + D-Glyceraldehyde 3-phosphate (R02340, EC 4.2.1.20). Catalysed by tryptophan synthase alpha chain: trpA; tryptophan synthase beta chain: trpB.
* Acetate <=> Acetyl-CoA. ATP + Acetate + CoA <=> AMP + Diphosphate + Acetyl-CoA (R00235, EC 6.2.1.1). Catalysed by acetyl-CoA synthetase: acsA (MM271_20090).
* 5,10-Methylenetetrahydrofolate <=> 5-Methyltetrahydrofolate. 5-Methyltetrahydrofolate + NAD+ <=> 5,10-Methylenetetrahydrofolate + NADH + H+ (R07168, EC 1.5.1.54). Catalysed by methionine synthase / methylenetetrahydrofolate reductase (NADH): MM271_14030.
* 2-Oxo-3-hydroxy-4-phosphobutanoate <=> O-Phospho-4-hydroxy-L-threonine. O-Phospho-4-hydroxy-L-threonine + 2-Oxoglutarate <=> 2-Oxo-3-hydroxy-4-phosphobutanoate + L-Glutamate (R05085, EC 2.6.1.52). Catalysed by phosphoserine aminotransferase: serC.
* Thiamin monophosphate <=> Thiamine. Thiamin monophosphate + H2O <=> Thiamine + Orthophosphate (R02135, EC 3.1.3.100). Catalysed by ribosome biogenesis GTPase / thiamine phosphate phosphatase: rsgA (MM271_06140), rsgA (MM271_16890).
* UDP-N-acetyl-alpha-D-glucosamine <=> UDP-2-acetamido-4-dehydro-2,6-dideoxyglucose. UDP-N-acetyl-alpha-D-glucosamine <=> UDP-2-acetamido-4-dehydro-2,6-dideoxyglucose + H2O (R10266, EC 4.2.1.135). Catalysed by UDP-N-acetylglucosamine 4,6-dehydratase: MM271_07395, MM271_22330.
* 2-trans,6-trans-Farnesal <=> Farnesoic acid. 2-trans,6-trans-Farnesal + NAD+ + H2O <=> Farnesoic acid + NADH + H+ (R08146, EC 1.2.1.3). Catalysed by aldehyde dehydrogenase (NAD+): MM271_14745.
* 3-Ureidopropionate <=> beta-Alanine. 3-Ureidopropionate + H2O <=> beta-Alanine + CO2 + Ammonia (R00905, EC 3.5.1.6). Catalysed by beta-ureidopropionase / N-carbamoyl-L-amino-acid hydrolase: MM271_07040.
* (R)-3-Ureidoisobutyrate <=> (R)-3-Amino-2-methylpropanoate. (R)-3-Ureidoisobutyrate + H2O <=> (R)-3-Amino-2-methylpropanoate + CO2 + Ammonia (R04666, EC 3.5.1.6). Catalysed by beta-ureidopropionase / N-carbamoyl-L-amino-acid hydrolase: MM271_07040.
* L-Threonine <=> 2-Oxobutanoate. L-Threonine <=> 2-Oxobutanoate + Ammonia (R00996, EC 4.3.1.19). Catalysed by threonine dehydratase: ilvA (MM271_13615).
* Pimelate <=> Pimeloyl-CoA. ATP + Pimelate + CoA <=> AMP + Diphosphate + Pimeloyl-CoA (R03209, EC 6.2.1.14). Catalysed by 6-carboxyhexanoate--CoA ligase: MM271_06855.
* 7,8-Dihydroneopterin 3'-triphosphate <=> 6-Pyruvoyltetrahydropterin. 7,8-Dihydroneopterin 3'-triphosphate <=> 6-Pyruvoyltetrahydropterin + Triphosphate (R04286, EC 4.2.3.12). Catalysed by 6-pyruvoyltetrahydropterin/6-carboxytetrahydropterin synthase: queD.
* Ammonia <=> L-Glutamine. ATP + L-Glutamate + Ammonia <=> ADP + Orthophosphate + L-Glutamine (R00253, EC 6.3.1.2). Catalysed by glutamine synthetase: glnA (MM271_16190), glnA (MM271_23105).
* L-Arginine <=> L-Ornithine + Urea. L-Arginine + H2O <=> L-Ornithine + Urea (R00551, EC 3.5.3.1). Catalysed by arginase: rocF (MM271_20625).
* D-Glyceraldehyde <=> D-Glycerate. D-Glyceraldehyde + H2O + Oxidized ferredoxin <=> D-Glycerate + H+ + Reduced ferredoxin (R08571, EC 1.2.7.5). Catalysed by aldehyde:ferredoxin oxidoreductase: MM271_13025.
* D-glycero-beta-D-manno-Heptose 1,7-bisphosphate <=> D-glycero-beta-D-manno-Heptose 1-phosphate. D-glycero-beta-D-manno-Heptose 1,7-bisphosphate + H2O <=> D-glycero-beta-D-manno-Heptose 1-phosphate + Orthophosphate (R05647, EC 3.1.3.82). Catalysed by D-glycero-D-manno-heptose 1,7-bisphosphate phosphatase: MM271_15230.
* Propanoyl-CoA <=> Propenoyl-CoA. Electron-transferring flavoprotein + Propanoyl-CoA <=> Reduced electron-transferring flavoprotein + Propenoyl-CoA (R04432, EC 1.3.8.1). Catalysed by butyryl-CoA dehydrogenase: MM271_22865.
* O-Phospho-L-homoserine <=> L-Threonine. O-Phospho-L-homoserine + H2O <=> L-Threonine + Orthophosphate (R01466, EC 4.2.3.1). Catalysed by threonine synthase: thrC (MM271_21150).
* Reduced FMN <=> FMN. Reduced FMN + NAD+ <=> FMN + NADH + H+ (R05705, EC 1.5.1.39). Catalysed by FMN reductase [NAD(P)H]: nfsA (MM271_18865).
* L-Ribulose 5-phosphate <=> D-Xylulose 5-phosphate (R05850, EC 5.1.3.4). Catalysed by L-ribulose-5-phosphate 4-epimerase: araD (MM271_17735).
* Long-chain acyl-[acyl-carrier protein] <=> Pimeloyl-[acyl-carrier protein]. Long-chain acyl-[acyl-carrier protein] + 2 Reduced flavodoxin + 3 Oxygen <=> Pimeloyl-[acyl-carrier protein] + n-Alkanal + 2 Oxidized flavodoxin + 3 H2O (R10123, EC 1.14.14.46). Catalysed by pimeloyl-[acyl-carrier protein] synthase: MM271_06880.
* L-Serine <=> Pyruvate. L-Serine <=> Pyruvate + Ammonia (R00220, EC 4.3.1.17, 4.3.1.19). Catalysed by L-serine dehydratase: sdaAA (MM271_16855), sdaAB (MM271_16860); threonine dehydratase: ilvA.
* 3-Aminopropanal <=> beta-Alanine. 3-Aminopropanal + NAD+ + H2O <=> beta-Alanine + NADH + H+ (R00904, EC 1.2.1.3). Catalysed by aldehyde dehydrogenase (NAD+): MM271_14745.
* 8-Amino-7-(carboxyamino)nonanoate <=> Dethiobiotin. 8-Amino-7-(carboxyamino)nonanoate + ATP <=> Dethiobiotin + ADP + Orthophosphate (R12934, EC 6.3.3.3). Catalysed by dethiobiotin synthetase: bioD.
* Decaprenol phosphate + UDP-N-acetyl-D-glucosamine <=> GlcNAc-pyrophosphoryldecaprenol. UDP-N-acetyl-D-glucosamine + Decaprenol phosphate <=> UMP + GlcNAc-pyrophosphoryldecaprenol (R12075, EC 2.7.8.35). Catalysed by UDP-GlcNAc:undecaprenyl-phosphate/decaprenyl-phosphate GlcNAc-1-phosphate transferase: MM271_22020.
* S-Adenosyl-L-methionine <=> S-Adenosyl-L-homocysteine. S-Adenosyl-L-methionine + DNA cytosine <=> S-Adenosyl-L-homocysteine + 5-Methylcytosine in DNA (R04858, EC 2.1.1.37). Catalysed by DNA (cytosine-5)-methyltransferase 1: MM271_05605, MM271_05610, dcm (MM271_05620), MM271_05645.
* 1D-myo-Inositol 3-phosphate <=> myo-Inositol. 1D-myo-Inositol 3-phosphate + H2O <=> myo-Inositol + Orthophosphate (R01187, EC 3.1.3.25). Catalysed by myo-inositol-1(or 4)-monophosphatase: MM271_04010, MM271_04245, MM271_17445.
* N4-Acetylaminobutanal <=> 4-Acetamidobutanoate. N4-Acetylaminobutanal + NAD+ + H2O <=> 4-Acetamidobutanoate + NADH + H+ (R05050, EC 1.2.1.3). Catalysed by aldehyde dehydrogenase (NAD+): MM271_14745.
* 1-Acyl-sn-glycerol 3-phosphate <=> Phosphatidate. Phosphatidate + CoA <=> 1-Acyl-sn-glycerol 3-phosphate + Acyl-CoA (R02241, EC 2.3.1.51). Catalysed by 1-acyl-sn-glycerol-3-phosphate acyltransferase: MM271_05165, MM271_13995.
* [Lipoyl-carrier protein E2]-N6-octanoyl-L-lysine <=> Enzyme N6-(dihydrolipoyl)lysine. [Lipoyl-carrier protein E2]-N6-octanoyl-L-lysine + [Fe-S] cluster scaffold protein carrying a [4Fe-4S]2+ cluster + 2 S-Adenosyl-L-methionine + 2 Reduced [2Fe-2S] ferredoxin + 8 H+ <=> Enzyme N6-(dihydrolipoyl)lysine + [Fe-S] cluster scaffold protein + 2 Hydrogen sulfide + 4 Fe2+ + 2 L-Methionine + 2 5'-Deoxyadenosine + 2 Oxidized [2Fe-2S] ferredoxin (R12423, EC 2.8.1.8). Catalysed by lipoyl synthase: lipA.
* 2,5-Dioxopentanoate <=> 2-Oxoglutarate. 2,5-Dioxopentanoate + NADP+ + H2O <=> 2-Oxoglutarate + NADPH + H+ (R00264, EC 1.2.1.3). Catalysed by aldehyde dehydrogenase (NAD+): MM271_14745.
* Ectoine <=> N(alpha)-Acetyl-L-2,4-diaminobutyrate. Ectoine + H2O <=> N(alpha)-Acetyl-L-2,4-diaminobutyrate (R09800, EC 3.5.4.44). Catalysed by ectoine hydrolase: MM271_13315.
* D-glycero-alpha-D-manno-Heptose 1,7-bisphosphate <=> D-glycero-alpha-D-manno-Heptose 1-phosphate. D-glycero-alpha-D-manno-Heptose 1,7-bisphosphate + H2O <=> D-glycero-alpha-D-manno-Heptose 1-phosphate + Orthophosphate (R09771, EC 3.1.3.83). Catalysed by D-glycero-D-manno-heptose 1,7-bisphosphate phosphatase: MM271_15230.
* dTDP-4-oxo-6-deoxy-D-glucose <=> dTDP-4-amino-4,6-dideoxy-D-galactose. dTDP-4-amino-4,6-dideoxy-D-galactose + 2-Oxoglutarate <=> dTDP-4-oxo-6-deoxy-D-glucose + L-Glutamate (R04438, EC 2.6.1.59). Catalysed by dTDP-4-amino-4,6-dideoxygalactose transaminase: rffA (MM271_22280).
* alpha-D-Glucose 6-phosphate <=> D-Glucose 1-phosphate. D-Glucose 1-phosphate <=> alpha-D-Glucose 6-phosphate (R00959, EC 5.4.2.2). Catalysed by phosphoglucomutase: MM271_07235.
* Fe-coproporphyrin III <=> Heme. Fe-coproporphyrin III + 2 S-Adenosyl-L-methionine <=> Heme + 2 CO2 + 2 5'-Deoxyadenosine + 2 L-Methionine (R12002, EC 1.3.98.6). Catalysed by AdoMet-dependent heme synthase: MM271_09265.
* Kanosamine 6-phosphate <=> Kanosamine. Kanosamine 6-phosphate + H2O <=> Kanosamine + Orthophosphate (R10547, EC 3.1.3.92). Catalysed by kanosamine-6-phosphate phosphatase: MM271_06105.
* L-Ornithine <=> D-Ornithine (R00672, EC 5.1.1.10). Catalysed by amino-acid racemase: MM271_03150.
* L-Arogenate <=> L-Phenylalanine. L-Arogenate <=> L-Phenylalanine + H2O + CO2 (R00691, EC 4.2.1.51). Catalysed by prephenate dehydratase: pheA.
* L-Glutamate 5-semialdehyde <=> L-Glutamate. L-Glutamate 5-semialdehyde + NADP+ + H2O <=> L-Glutamate + NADPH + H+ (R13148, EC 1.2.1.88). Catalysed by 1-pyrroline-5-carboxylate dehydrogenase: pruA (MM271_06790), pruA (MM271_20600).
* Betaine aldehyde <=> Betaine. Betaine aldehyde + NAD+ + H2O <=> Betaine + NADH + 2 H+ (R02565, EC 1.2.1.8). Catalysed by betaine-aldehyde dehydrogenase: MM271_14555.
* Betaine aldehyde <=> Betaine. Betaine aldehyde + NADP+ + H2O <=> Betaine + NADPH + 2 H+ (R02566, EC 1.2.1.8). Catalysed by betaine-aldehyde dehydrogenase: MM271_14555.
* UDP-N-acetyl-alpha-D-glucosamine <=> UDP-N-acetyl-D-mannosamine (R00420, EC 5.1.3.14). Catalysed by UDP-N-acetylglucosamine 2-epimerase (non-hydrolysing): wecB (MM271_02340), wecB (MM271_16025).
